Pathway: Citrate cycle (TCA cycle) - Gordonia sp. NB41Y
KEGG pathway gon00020
Organism: Gordonia sp. NB41Y (Prokaryotes > Bacteria > Actinomycetota > Gordonia)
Projected from a reference pathway through KEGG orthologs, so not all of it need apply to this organism.
Only part of this genome's gene assignments is listed here.
Class: Metabolism > Carbohydrate metabolism

## Citrate cycle, first carbon oxidation, oxaloacetate => 2-oxoglutarate (module M00010, complete in this genome)
(1) Oxaloacetate + Acetyl-CoA <=> Citrate. Reaction R00351.
(2) Citrate <=> Isocitrate. Citrate <=> cis-Aconitate + H2O (R01325, EC 4.2.1.3). Catalysed by aconitate hydratase A / 2-methylisocitrate dehydratase: acnA (Q9K23_01135). Then: Isocitrate <=> cis-Aconitate + H2O (R01900, EC 4.2.1.3). Catalysed by aconitate hydratase A / 2-methylisocitrate dehydratase: acnA. Alternatively: Citrate <=> Isocitrate (R01324, EC 4.2.1.3). Catalysed by aconitate hydratase A / 2-methylisocitrate dehydratase: acnA.
(3) Isocitrate => 2-Oxoglutarate. Reaction R01899 then R00268 or R00267 or R00709.

## Further reactions
* Enzyme N6-(dihydrolipoyl)lysine <=> Enzyme N6-(lipoyl)lysine. Enzyme N6-(dihydrolipoyl)lysine + NAD+ <=> Enzyme N6-(lipoyl)lysine + NADH + H+ (R07618, EC 1.8.1.4). Catalysed by dihydrolipoyl dehydrogenase: lpdA (Q9K23_09330).
* Succinyl-CoA <=> Succinate. ATP + Succinate + CoA <=> ADP + Orthophosphate + Succinyl-CoA (R00405, EC 6.2.1.5). Catalysed by succinyl-CoA synthetase alpha subunit: sucD (Q9K23_06695); succinyl-CoA synthetase beta subunit: sucC (Q9K23_06700).
* Succinate <=> Fumarate. Quinone + Succinate <=> Hydroquinone + Fumarate (R02164, EC 1.3.5.1). Catalysed by succinate dehydrogenase flavoprotein subunit: sdhA (Q9K23_04630).
* Pyruvate + Thiamin diphosphate => 2-(alpha-Hydroxyethyl)thiamine diphosphate. Pyruvate + Thiamin diphosphate <=> 2-(alpha-Hydroxyethyl)thiamine diphosphate + CO2 (R00014, EC 1.2.4.1). Catalysed by pyruvate dehydrogenase E1 component: aceE (Q9K23_22740).
* 2-(alpha-Hydroxyethyl)thiamine diphosphate + Enzyme N6-(lipoyl)lysine <=> [Dihydrolipoyllysine-residue acetyltransferase] S-acetyldihydrolipoyllysine + Thiamin diphosphate (R03270, EC 1.2.4.1). Catalysed by pyruvate dehydrogenase E1 component: aceE.

## Modules complete in this genome
* Citrate cycle, first carbon oxidation, oxaloacetate => 2-oxoglutarate (M00010)
* Citrate cycle, second carbon oxidation, 2-oxoglutarate => oxaloacetate (M00011)
* Methylcitrate cycle (M00982)
